Cardiolipin Biosynthesis CL(16:1(9Z)/18:4(6Z,9Z,12Z,15Z)/16:0/16:0) (SMP0284734)

Organism: Mus musculus
Category: Metabolite Pathway / Metabolic

Description
Cardiolipin (CL) is an important component of the inner mitochondrial membrane where it constitutes about 20% of the total lipid composition. It is essential for the optimal function of numerous enzymes that are involved in mitochondrial energy metabolism (Wikipedia). Cardiolipin biosynthesis occurs mainly in the mitochondria, but there also exists an alternative synthesis route for CDP-diacylglycerol that takes place in the endoplasmic reticulum. This second route may supplement this pathway. All membrane-localized enzymes are coloured dark green in the image. First, dihydroxyacetone phosphate (or glycerone phosphate) from glycolysis is used by the cytosolic enzyme glycerol-3-phosphate dehydrogenase [NAD(+)] to synthesize sn-glycerol 3-phosphate. Second, the mitochondrial outer membrane enzyme glycerol-3-phosphate acyltransferase esterifies an acyl-group to the sn-1 position of sn-glycerol 3-phosphate to form 1-acyl-sn-glycerol 3-phosphate (lysophosphatidic acid or LPA). Third, the enzyme 1-acyl-sn-glycerol-3-phosphate acyltransferase converts LPA into phosphatidic acid (PA or 1,2-diacyl-sn-glycerol 3-phosphate) by esterifying an acyl-group to the sn-2 position of the glycerol backbone. PA is then transferred to the inner mitochondrial membrane to continue cardiolipin synthesis. Fourth, magnesium-dependent phosphatidate cytidylyltransferase catalyzes the conversion of PA into CDP-diacylglycerol. Fifth, CDP-diacylglycerol--glycerol-3-phosphate 3-phosphatidyltransferase synthesizes phosphatidylglycerophosphate (PGP). Sixth, phosphatidylglycerophosphatase and protein-tyrosine phosphatase dephosphorylates PGP to form phosphatidylglycerol (PG). Last, cardiolipin synthase catalyzes the synthesis of cardiolipin by transferring a phosphatidyl group from a second CDP-diacylglycerol to PG. It requires a divalent metal cation cofactor.

Proteins
Glycerol-3-phosphate dehydrogenase [NAD(+)], cytoplasmic (Gpd1, P13707); Glycerol-3-phosphate dehydrogenase [NAD(+)], cytoplasmic (Gpd1, Q5DTS5); 1-Acyl-sn-glycerol-3-phosphate acyltransferase epsilon (Agpat5, Q9D1E8); 1-acyl-sn-glycerol-3-phosphate acyltransferase epsilon (Agpat5, Q8CGN6); Phosphatidate cytidylyltransferase 2 (Cds2, Q99L43); Phosphatidate cytidylyltransferase 2 (Cds2, Q6NSU1); CDP-diacylglycerol--glycerol-3-phosphate 3-phosphatidyltransferase, mitochondrial (Pgs1, Q8BHF7); CDP-diacylglycerol--glycerol-3-phosphate 3-phosphatidyltransferase, mitochondrial (Pgs1, Q8R4R7); Phosphatidylglycerophosphatase and protein-tyrosine phosphatase 1 (Ptpmt1, Q66GT5); Phosphatidylglycerophosphatase and protein-tyrosine phosphatase 1 (Ptpmt1, Q9D622); Glycerol-3-phosphate acyltransferase; Cardiolipin synthase

Genes in the diagram
Gpam, Crls1

Metabolites
CDP-DG(16:0/16:0); Coenzyme A; Cytidine monophosphate; Cytidine triphosphate; Dihydroxyacetone phosphate; Glycerol 3-phosphate; Hydrogen Ion; LysoPA(16:1(9Z)/0:0); NAD; NADH; PA(16:1(9Z)/18:4(6Z,9Z,12Z,15Z)); PG(16:0/16:0); Phosphate; Pyrophosphate; Stearidonoyl-CoA; Water

Reactions among these elements
1. Dihydroxyacetone phosphate + NADH => Glycerol 3-phosphate + NAD; enzyme: Glycerol-3-phosphate dehydrogenase [NAD(+)], cytoplasmic (Gpd1)
2. LysoPA(16:1(9Z)/0:0) + Stearidonoyl-CoA => Coenzyme A + PA(16:1(9Z)/18:4(6Z,9Z,12Z,15Z)); enzyme: 1-Acyl-sn-glycerol-3-phosphate acyltransferase epsilon

References
PMID 3027100, PMID 3755721, PMID 3015943, PMID 1721057, PMID 16682971, PMID 16141072